Mycolic acid biosynthesis - Neisseria meningitidis alpha14 (cnl strain)
KEGG pathway nmi00074
Organism: Neisseria meningitidis alpha14 (cnl strain) (Prokaryotes > Bacteria > Betaproteobacteria > Neisseria)
Derived from the reference map by orthology, which does not show that the pathway is active here.
Class: Metabolism > Lipid metabolism

Mycolic acids are alpha-alkyl, beta-hydroxy long-chain fatty acids, which are essential components of the cell walls of mycobacteria and related bacteria such as Nocardia and Rhodococcus. The structures of mycolic acids are composed of a meromycolic chain and an alpha-branch. Functional groups and carbon chain lengths vary depending on the genus, species and strain levels of bacteria. Corynebacteria also synthesize mycolic acids, called corynomycolic acids, which are shorter and less modified than mycobacterial mycolic acids. In mycobacteria, the biosynthetic pathway starts with de novo synthesis and elongation of fatty acids by FAS I and FAS II, respectively. FAS II products undergo further elongation, desaturation and modification to produce meromycolic acids, while carboxylation of very-long-chain acyl-CoA further elongated by FAS I yields carboxyacyl-CoA (alpha-branch). Mycolic beta-ketoester formed by condensation of the activated meromycolic chain and the carboxylated acyl chain, upon reduction, leads to the mature mycolate, TMM (trehalose monomycolate). Mycolyltransferase (Ag85) then catalyzes the transfer of a mycolate from TMM to the cell wall arabinogalactan and to other TMMs to form mAGP and TDM (trehalose dimycolate), respectively.

Reactions:
Malonyl-CoA + Acyl-carrier protein => Malonyl-[acyl-carrier protein]. Malonyl-CoA + Acyl-carrier protein <=> CoA + Malonyl-[acyl-carrier protein] (R01626, EC 2.3.1.39). Catalysed by [acyl-carrier-protein] S-malonyltransferase: fabD (NMO_0253).
Apo-[acyl-carrier protein] => Acyl-carrier protein. CoA + Apo-[acyl-carrier protein] <=> Adenosine 3',5'-bisphosphate + Acyl-carrier protein (R01625, EC 2.7.8.7). Catalysed by holo-[acyl-carrier protein] synthase: acpS (NMO_1590).

Other genes on the map:
acp (NMO_1816): Acyl carrier protein [K02078]
